# Cardiolipin Biosynthesis CL(22:6(4Z,7Z,10Z,13Z,16Z,19Z)/20:5(5Z,8Z,11Z,14Z,17Z)/20:3(11Z,14Z,17Z)/22:5(4Z,7Z,10Z,13Z,16Z)) (SMP0252770)

Organism: Homo sapiens
Category: Metabolite Pathway / Metabolic

## Description
Cardiolipin (CL) is an important component of the inner mitochondrial membrane where it constitutes about 20% of the total lipid composition. It is essential for the optimal function of numerous enzymes that are involved in mitochondrial energy metabolism (Wikipedia). Cardiolipin biosynthesis occurs mainly in the mitochondria, but there also exists an alternative synthesis route for CDP-diacylglycerol that takes place in the endoplasmic reticulum. This second route may supplement this pathway. All membrane-localized enzymes are coloured dark green in the image. First, dihydroxyacetone phosphate (or glycerone phosphate) from glycolysis is used by the cytosolic enzyme glycerol-3-phosphate dehydrogenase [NAD(+)] to synthesize sn-glycerol 3-phosphate. Second, the mitochondrial outer membrane enzyme glycerol-3-phosphate acyltransferase esterifies an acyl-group to the sn-1 position of sn-glycerol 3-phosphate to form 1-acyl-sn-glycerol 3-phosphate (lysophosphatidic acid or LPA). Third, the enzyme 1-acyl-sn-glycerol-3-phosphate acyltransferase converts LPA into phosphatidic acid (PA or 1,2-diacyl-sn-glycerol 3-phosphate) by esterifying an acyl-group to the sn-2 position of the glycerol backbone. PA is then transferred to the inner mitochondrial membrane to continue cardiolipin synthesis. Fourth, magnesium-dependent phosphatidate cytidylyltransferase catalyzes the conversion of PA into CDP-diacylglycerol. Fifth, CDP-diacylglycerol--glycerol-3-phosphate 3-phosphatidyltransferase synthesizes phosphatidylglycerophosphate (PGP). Sixth, phosphatidylglycerophosphatase and protein-tyrosine phosphatase dephosphorylates PGP to form phosphatidylglycerol (PG). Last, cardiolipin synthase catalyzes the synthesis of cardiolipin by transferring a phosphatidyl group from a second CDP-diacylglycerol to PG. It requires a divalent metal cation cofactor.

## Reactions among these elements
1. Dihydroxyacetone phosphate + NADH => Glycerol 3-phosphate + NAD; enzyme: Glycerol-3-phosphate dehydrogenase [NAD(+)], cytoplasmic (GPD1)
2. Docosahexaenoyl-CoA + Glycerol 3-phosphate => Coenzyme A + LysoPA(22:6(4Z,7Z,10Z,13Z,16Z,19Z)/0:0); enzyme: Glycerol-3-phosphate acyltransferase (GPAM)

## Proteins
Glycerol-3-phosphate dehydrogenase [NAD(+)], cytoplasmic (GPD1, P21695); 1-Acyl-sn-glycerol-3-phosphate acyltransferase epsilon (AGPAT5, Q9NUQ2); Phosphatidate cytidylyltransferase 2 (CDS2, O95674); CDP-diacylglycerol--glycerol-3-phosphate 3-phosphatidyltransferase, mitochondrial (PGS1, Q32NB8); Phosphatidylglycerophosphatase and protein-tyrosine phosphatase 1 (PTPMT1, Q8WUK0); Cardiolipin synthase (CRLS1, Q9UJA2); Glycerol-3-phosphate acyltransferase

## Genes in the diagram
GPAM

## Metabolites
Coenzyme A; Cytidine monophosphate; Cytidine triphosphate; Dihydroxyacetone phosphate; Docosahexaenoyl-CoA; Eicosapentaenoyl-CoA; Glycerol 3-phosphate; Hydrogen Ion; LysoPA(22:6(4Z,7Z,10Z,13Z,16Z,19Z)/0:0); NAD; NADH; PA(22:6(4Z,7Z,10Z,13Z,16Z,19Z)/20:5(5Z,8Z,11Z,14Z,17Z)); PG(16:0/16:0); Phosphate; Pyrophosphate; Water

## References
PMID 16678169, PMID 21173190, PMID 22409430, PMID 18238778, PMID 16460752, PMID 24549054, PMID 7772607, PMID 14702039, PMID 17974005